Organism: Mus musculus
Category: Metabolite Pathway / Metabolic
Propagated by homology from SMP0017033

Summary:
A triglyceride (TG, triacylglycerol, TAG, or triacylglyceride) is an ester derived from glycerol and three fatty acids. Triglycerides are the main constituents of body fat in humans and other animals, as well as vegetable fat. They are also present in the blood to enable the bidirectional transference of adipose fat and blood glucose from the liver, and are a major component of human skin oils (Wikipedia). De novo biosynthesis of triglycerides is also known as the phosphatidic acid pathway, and it is mainly associated with the liver and adipose tissue. All membrane-localized enzymes are coloured dark green in the image. First, dihydroxyacetone phosphate (or glycerone phosphate) from glycolysis is used by the cytosolic enzyme glycerol-3-phosphate dehydrogenase [NAD(+)] to synthesize sn-glycerol 3-phosphate. Second, the mitochondrial outer membrane enzyme glycerol-3-phosphate acyltransferase esterifies an acyl-group to the sn-1 position of sn-glycerol 3-phosphate to form 1-acyl-sn-glycerol 3-phosphate (lysophosphatidic acid or LPA). The next three steps are localized to the endoplasmic reticulum membrane. The enzyme 1-acyl-sn-glycerol-3-phosphate acyltransferase converts LPA into phosphatidic acid (1,2-diacyl-sn-glycerol 3-phosphate) by esterifying an acyl-group to the sn-2 position of the glycerol backbone. Next, magnesium-dependent phosphatidate phosphatase catalyzes the conversion of phosphatidic acid into diacylglycerol. Last, the enzyme diacylglycerol O-acyltransferase synthesizes triacylglycerol from diacylglycerol and a fatty acyl-CoA.

Steps:
1. NADH + Dihydroxyacetone phosphate + Hydrogen Ion => NAD + Glycerol 3-phosphate; catalyst: Glycerol-3-phosphate dehydrogenase [NAD(+)], cytoplasmic (Gpd1)
2. Pentadecanoyl-CoA + Glycerol 3-phosphate => Coenzyme A + LPA(15:0/0:0); catalyst: Glycerol-3-phosphate acyltransferase 1, mitochondrial (Gpam)
3. Transport: LPA(15:0/0:0) [Mitochondrial Outer Membrane] => LPA(15:0/0:0) [Endoplasmic Reticulum Membrane]
4. Eicosanoyl-CoA + LPA(15:0/0:0) => Coenzyme A + PA(15:0/20:0); catalyst: 1-acyl-sn-glycerol-3-phosphate acyltransferase beta (Agpat2)
5. Water + PA(15:0/20:0) => Phosphate + DG(15:0/20:0/0:0); catalyst: Phosphatidate phosphatase LPIN1 (Lpin1)
6. Gondoyl-CoA + DG(15:0/20:0/0:0) => Coenzyme A + TG(15:0/20:0/20:1(11Z)); catalyst: Diacylglycerol O-acyltransferase 1 (Dgat1)

Linked pathways:
Glycolysis via Dihydroxyacetone phosphate

Proteins:
Diacylglycerol O-acyltransferase 1 (Dgat1, Q9Z2A7); Glycerol-3-phosphate acyltransferase 1, mitochondrial (Gpam, Q61586); Phosphatidate phosphatase LPIN1 (Lpin1, Q91ZP3); 1-acyl-sn-glycerol-3-phosphate acyltransferase beta (Agpat2, Q8K3K7); Glycerol-3-phosphate dehydrogenase [NAD(+)], cytoplasmic (Gpd1, P13707)

Metabolites:
Coenzyme A; DG(15:0/20:0/0:0); Dihydroxyacetone phosphate; Eicosanoyl-CoA; Glycerol 3-phosphate; Gondoyl-CoA; Hydrogen Ion; LPA(15:0/0:0); NAD; NADH; PA(15:0/20:0); Pentadecanoyl-CoA; Phosphate; TG(15:0/20:0/20:1(11Z)); Water

References:
PMID 8944226, PMID 3027100, PMID 3755721, PMID 3015943, PMID 11792863, PMID 11138012, PMID 16141072

Pathway: De Novo Triacylglycerol Biosynthesis TG(15:0/20:0/20:1(11Z)) (SMP0064970, PW065980)